One subsystem of Lactobacillus plantarum strain Nizo2262 (Tjmoutinho/Lactobacillus), a genome-scale metabolic model of Lactiplantibacillus plantarum: 18 reactions and 18 genes.
The model file names no subsystems; reactions are grouped by the subsystem or pathway that their identifiers have in BiGG, VMH, KEGG or MetaCyc, so a group may be only a fragment of its pathway.

reaction | equation | compartment | EC | gene rule | PMID
acetyl-CoA:L-serine O-acetyltransferase | Acetyl-CoA + L-Serine -> CoA + O-Acetyl-L-serine | cytosol | 2.3.1.30 | 1590_._236_._peg_._252 | -
Methylthioadenosine methylthioribohydrolase | H2O + 5-Methylthioadenosine <-> Adenine + 5-Methylthio-D-ribose | cytosol | 3.2.2.16, 3.2.2.9 | 1590_._236_._peg_._674 and 1590_._236_._peg_._674 | -
S-Adenosyl-L-homocysteine homocysteinylribohydrolase | H2O + S-Adenosyl-homocysteine <-> Adenine + S-Ribosylhomocysteine | cytosol | 3.2.2.9 | 1590_._236_._peg_._674 and 1590_._236_._peg_._674 | -
L-Cysteine hydrogen-sulfide-lyase (deaminating; pyruvate-forming) | H2O + L-Cysteine -> NH3 + Pyruvate + H+ + H2S | cytosol | 4.1.99.1, 4.4.1.1, 4.4.1.28 | 1590_._236_._peg_._251 | -
O4-succinyl-L-homoserine:hydrogen sulfide S-(3-amino-3-carboxypropyl)transferase | H2S + O-Succinyl-L-homoserine -> Succinate + Homocysteine | cytosol | 2.5.1.-, 2.5.1.48 | 1590_._236_._peg_._1715 | -
S-Adenosyl-L-methionine:L-homocysteine S-methyltransferase | S-Adenosyl-L-methionine + Homocysteine -> S-Adenosyl-homocysteine + L-Methionine + H+ | cytosol | 2.1.1.10 | 1590_._236_._peg_._896 | -
S-Adenosyl-L-homocysteine hydrolase | H2O + S-Adenosyl-homocysteine <-> Homocysteine + Adenosine | cytosol | 3.3.1.1 | 1590_._236_._peg_._1323 | -
5-Methyltetrahydropteroyltri-L-glutamate:L-homocysteine S-methyltransferase | Homocysteine + 5-Methyltetrahydropteroyltri-L-glutamate <-> L-Methionine + Tetrahydropteroyltri-L-glutamate | cytosol | 2.1.1.14 | 1590_._236_._peg_._1148 or 1590_._236_._peg_._3096 | -
ATP:L-methionine S-adenosyltransferase | H2O + ATP + L-Methionine -> Phosphate + PPi + S-Adenosyl-L-methionine + H+ | cytosol | 2.5.1.6 | 1590_._236_._peg_._893 | -
2-keto-4-methylthiobutyrate transamination | L-Glutamate + 4-methylthio 2-oxobutyrate <-> 2-Oxoglutarate + L-Methionine | cytosol | 2.6.1.5, 2.6.1.57 | 1590_._236_._peg_._169 | -
5-Methyltetrahydrofolate:L-homocysteine S-methyltransferase | Homocysteine + 5-Methyltetrahydrofolate -> L-Methionine + Tetrahydrofolate | cytosol | 2.1.1.13 | - | -
O-acetyl-L-homoserine:hydrogen sulfide S-(3-amino-3-carboxypropyl)transferase | H2S + O-Acetyl-L-homoserine -> Acetate + Homocysteine | cytosol | 2.5.1.49, 4.2.99.10 | 1590_._236_._peg_._1715 | -
O-Acetyl-L-homoserine succinate-lyase (adding cysteine) | L-Cysteine + O-Acetyl-L-homoserine <-> Acetate + H+ + Cystathionine | cytosol | 2.5.1.48 | 1590_._236_._peg_._1788 | -
Acetyl-CoA:L-homoserine O-acetyltransferase | Acetyl-CoA + L-Homoserine -> CoA + O-Acetyl-L-homoserine | cytosol | 2.3.1.31 | 1590_._236_._peg_._22 | -
O-acetyl-L-homoserine acetate-lyase (L-homocysteine forming) | H2S2O3 + O-Acetyl-L-homoserine + trdrd -> Acetate + H+ + Sulfite + Homocysteine + trdox | cytosol | - | 1590_._236_._peg_._1715 | -
3-Mercaptolactate:NAD+ oxidoreductase | NAD + 3-Mercaptolactate <-> NADH + H+ + Mercaptopyruvate | cytosol | 1.1.1.27 | 1590_._236_._peg_._14 or 1590_._236_._peg_._1560 or 1590_._236_._peg_._160 or 1590_._236_._peg_._2262 or 1590_._236_._peg_._2795 | -
Succinyl-CoA:L-homoserine O-succinyltransferase | Succinyl-CoA + L-Homoserine -> CoA + O-Succinyl-L-homoserine | cytosol | 2.3.1.46 | 1590_._236_._peg_._1716 | -
O-Succinyl-L-homoserine succinate-lyase (deaminating; 2-oxobutanoate-forming) | H2O + O-Succinyl-L-homoserine -> NH3 + Succinate + H+ + 2-Oxobutyrate | cytosol | 2.5.1.48, 4.3.1.- | 1590_._236_._peg_._1788 | -

Genes: 1590_._236_._peg_._252, 1590_._236_._peg_._674, 1590_._236_._peg_._896, 1590_._236_._peg_._1715, 1590_._236_._peg_._1148, 1590_._236_._peg_._3096, 1590_._236_._peg_._251, 1590_._236_._peg_._893, 1590_._236_._peg_._1788, 1590_._236_._peg_._22, 1590_._236_._peg_._14, 1590_._236_._peg_._1560, 1590_._236_._peg_._160, 1590_._236_._peg_._2262, 1590_._236_._peg_._2795, 1590_._236_._peg_._169, 1590_._236_._peg_._1323, 1590_._236_._peg_._1716

Subsystem: Cysteine and methionine metabolism